Lactobacillus acetotolerans DSM 20749 = JCM 3825 (Tjmoutinho/Lactobacillus): Glycerophospholipid metabolism
Organism: Lactobacillus acetotolerans DSM 20749 = JCM 3825
9 reactions and 13 genes.
The model file names no subsystems; reactions are grouped by the subsystem or pathway that their identifiers have in BiGG, VMH, KEGG or MetaCyc, so a group may be only a fragment of its pathway.

1. sn-Glycero-3-phosphocholine glycerophosphohydrolase (rxn00758_c), EC 3.1.4.2, 3.1.4.46
   H2O + Glycerophosphocholine → H+ + Glycerol-3-phosphate + Choline  (cytosol)
   Genes: 1423714_._3_._peg_._14 or 1423714_._3_._peg_._1631 or 1423714_._3_._peg_._904

2. sn-Glycerol-3-phosphate:oxygen 2-oxidoreductase (rxn00614_c), EC 1.1.3.21
   O2 + Glycerol-3-phosphate → H2O2 + Glycerone-phosphate  (cytosol)
   Genes: 1423714_._3_._peg_._850

3. sn-Glycerol-3-phosphate:NADP+ 2-oxidoreductase (rxn00612_c), EC 1.1.1.94
   NADP + Glycerol-3-phosphate ⇌ NADPH + H+ + Glycerone-phosphate  (cytosol)
   Genes: (1423714_._3_._peg_._1011 or 1423714_._3_._peg_._1012) or (1423714_._3_._peg_._1011 or 1423714_._3_._peg_._1012)

4. sn-Glycerol-3-phosphate:NAD+ 2-oxidoreductase (rxn00611_c), EC 1.1.1.8, 1.1.1.94
   NAD + Glycerol-3-phosphate ⇌ NADH + H+ + Glycerone-phosphate  (cytosol)
   Genes: (1423714_._3_._peg_._1011 or 1423714_._3_._peg_._1012) or (1423714_._3_._peg_._1011 or 1423714_._3_._peg_._1012)

5. CTP:sn-glycerol-3-phosphate cytidylyltransferase (rxn00621_c), EC 2.7.7.39
   CTP + Glycerol-3-phosphate ⇌ PPi + CDPglycerol  (cytosol)
   Genes: 1423714_._3_._peg_._914 or 1423714_._3_._peg_._915

6. ATP:choline phosphotransferase (rxn00751_c), EC 2.7.1.32
   ATP + Choline ⇌ ADP + H+ + Phosphocholine  (cytosol)
   Genes: 1423714_._3_._peg_._367

7. CTP:ethanolamine-phosphate cytidylyltransferase (rxn01479_c), EC 2.7.7.14
   CTP + Phosphoethanolamine ⇌ PPi + CDPethanolamine  (cytosol)
   Genes: 1423714_._3_._peg_._1950

8. sn-Glycero-3-phosphoethanolamine glycerophosphohydrolase (rxn01073_c), EC 3.1.4.2, 3.1.4.46
   H2O + Glycerophosphoethanolamine → H+ + Glycerol-3-phosphate + Aminoethanol  (cytosol)
   Genes: 1423714_._3_._peg_._14 or 1423714_._3_._peg_._1631 or 1423714_._3_._peg_._904

9. ethanolamine ammonia-lyase (acetaldehyde-forming) (rxn00539_c), EC 4.3.1.7
   Aminoethanol → NH3 + Acetaldehyde  (cytosol)
   Genes: 1423714_._3_._peg_._742 or 1423714_._3_._peg_._743 or 1423714_._3_._peg_._744